A KEGG organism pathway
Organism: Orbus wheelerorum (Prokaryotes > Bacteria > other Gammaproteobacteria > Orbus)
Projected from a reference pathway through KEGG orthologs, so not all of it need apply to this organism.

[Reaction sequence 1]
1. L-Glutamate => L-Glutamyl-tRNA(Glu). tRNA(Glu) + L-Glutamate + ATP <=> L-Glutamyl-tRNA(Glu) + Diphosphate + AMP (R05578, EC 6.1.1.17). Catalysed by glutamyl-tRNA synthetase: gltX (RHO14_01200).
2. L-Glutamyl-tRNA(Glu) => (S)-4-Amino-5-oxopentanoate. L-Glutamyl-tRNA(Glu) + NADPH + H+ <=> (S)-4-Amino-5-oxopentanoate + tRNA(Glu) + NADP+ (R04109, EC 1.2.1.70). Catalysed by glutamyl-tRNA reductase: hemA (RHO14_08310).
3. (S)-4-Amino-5-oxopentanoate => 5-Aminolevulinate. 5-Aminolevulinate <=> (S)-4-Amino-5-oxopentanoate (R02272, EC 5.4.3.8). Catalysed by glutamate-1-semialdehyde 2,1-aminomutase: hemL (RHO14_06750).
4. 5-Aminolevulinate => Porphobilinogen. 2 5-Aminolevulinate <=> Porphobilinogen + 2 H2O (R00036, EC 4.2.1.24). Catalysed by porphobilinogen synthase: hemB (RHO14_02940).
5. Porphobilinogen => Hydroxymethylbilane. 4 Porphobilinogen + H2O <=> Hydroxymethylbilane + 4 Ammonia (R00084, EC 2.5.1.61). Catalysed by hydroxymethylbilane synthase: hemC (RHO14_09415).
6. Hydroxymethylbilane => Uroporphyrinogen III. Hydroxymethylbilane <=> Uroporphyrinogen III + H2O (R03165, EC 4.2.1.75). Catalysed by uroporphyrinogen-III synthase: RHO14_09420.
7. Uroporphyrinogen III => Coproporphyrinogen III. Uroporphyrinogen III <=> Coproporphyrinogen III + 4 CO2 (R03197, EC 4.1.1.37). Catalysed by uroporphyrinogen decarboxylase: hemE (RHO14_00250).
8. Coproporphyrinogen III => Protoporphyrinogen IX. Coproporphyrinogen III + 2 S-Adenosyl-L-methionine <=> Protoporphyrinogen IX + 2 CO2 + 2 L-Methionine + 2 5'-Deoxyadenosine (R06895, EC 1.3.98.3). Catalysed by oxygen-independent coproporphyrinogen III oxidase: hemN (RHO14_04020).
9. Protoporphyrinogen IX => Protoporphyrin. Protoporphyrinogen IX + 3 Quinone <=> Protoporphyrin + 3 Hydroquinone (R09489, EC 1.3.5.3). Catalysed by menaquinone-dependent protoporphyrinogen oxidase: hemG (RHO14_11850).
10. Protoporphyrin => Heme. Protoporphyrin + Fe2+ <=> Heme + 2 H+ (R00310, EC 4.98.1.1). Catalysed by protoporphyrin/coproporphyrin ferrochelatase: hemH (RHO14_11900).

[Reaction sequence 2]
1. GTP => 2,5-Diamino-6-(5-phospho-D-ribosylamino)pyrimidin-4(3H)-one. GTP + 4 H2O <=> Formate + 2,5-Diamino-6-(5-phospho-D-ribosylamino)pyrimidin-4(3H)-one + 2 Orthophosphate (R00425, EC 3.5.4.25). Catalysed by GTP cyclohydrolase II: ribA (RHO14_06220).
2. 2,5-Diamino-6-(5-phospho-D-ribosylamino)pyrimidin-4(3H)-one => 5-Amino-6-(5'-phosphoribosylamino)uracil. 2,5-Diamino-6-(5-phospho-D-ribosylamino)pyrimidin-4(3H)-one + H2O <=> 5-Amino-6-(5'-phosphoribosylamino)uracil + Ammonia (R03459, EC 3.5.4.26). Catalysed by diaminohydroxyphosphoribosylaminopyrimidine deaminase / 5-amino-6-(5-phosphoribosylamino)uracil reductase: ribD (RHO14_12185).
3. 5-Amino-6-(5'-phosphoribosylamino)uracil => 5-Amino-6-(5'-phospho-D-ribitylamino)uracil. 5-Amino-6-(5'-phospho-D-ribitylamino)uracil + NADP+ <=> 5-Amino-6-(5'-phosphoribosylamino)uracil + NADPH + H+ (R03458, EC 1.1.1.193). Catalysed by diaminohydroxyphosphoribosylaminopyrimidine deaminase / 5-amino-6-(5-phosphoribosylamino)uracil reductase: ribD.
4. 5-Amino-6-(5'-phospho-D-ribitylamino)uracil => 5-Amino-6-(1-D-ribitylamino)uracil. 5-Amino-6-(5'-phospho-D-ribitylamino)uracil + H2O <=> 5-Amino-6-(1-D-ribitylamino)uracil + Orthophosphate (R07280, EC 3.1.3.104). Catalysed by FMN hydrolase / 5-amino-6-(5-phospho-D-ribitylamino)uracil phosphatase: yigB (RHO14_06490).
5. New starting compound: D-Ribulose 5-phosphate => L-3,4-Dihydroxybutan-2-one 4-phosphate. D-Ribulose 5-phosphate <=> L-3,4-Dihydroxybutan-2-one 4-phosphate + Formate (R07281, EC 4.1.99.12). Catalysed by 3,4-dihydroxy 2-butanone 4-phosphate synthase: ribB (RHO14_08855).
6. 5-Amino-6-(1-D-ribitylamino)uracil + L-3,4-Dihydroxybutan-2-one 4-phosphate => 6,7-Dimethyl-8-(D-ribityl)lumazine. 5-Amino-6-(1-D-ribitylamino)uracil + L-3,4-Dihydroxybutan-2-one 4-phosphate <=> 6,7-Dimethyl-8-(D-ribityl)lumazine + 2 H2O + Orthophosphate (R04457, EC 2.5.1.78). Catalysed by 6,7-dimethyl-8-ribityllumazine synthase: ribE (RHO14_10555).
7. 6,7-Dimethyl-8-(D-ribityl)lumazine => Riboflavin. 2 6,7-Dimethyl-8-(D-ribityl)lumazine <=> Riboflavin + 5-Amino-6-(1-D-ribitylamino)uracil (R00066, EC 2.5.1.9). Catalysed by riboflavin synthase: RHO14_07585.
8. Riboflavin => FMN. ATP + Riboflavin <=> ADP + FMN (R00549, EC 2.7.1.26). Catalysed by riboflavin kinase / FMN adenylyltransferase: ribF (RHO14_03125).
9. FMN => FAD. ATP + FMN <=> Diphosphate + FAD (R00161, EC 2.7.7.2). Catalysed by riboflavin kinase / FMN adenylyltransferase: ribF.

[Reaction sequence 3 (genes listed for only part of it)]
1. GTP => Formamidopyrimidine nucleoside triphosphate. GTP + H2O <=> Formamidopyrimidine nucleoside triphosphate (R00428, EC 3.5.4.16). Catalysed by GTP cyclohydrolase IA: folE (RHO14_03120).
2. Formamidopyrimidine nucleoside triphosphate => 2,5-Diaminopyrimidine nucleoside triphosphate. Formamidopyrimidine nucleoside triphosphate + H2O <=> 2,5-Diaminopyrimidine nucleoside triphosphate + Formate (R05046, EC 3.5.4.16). Catalysed by GTP cyclohydrolase IA: folE.
3. 2,5-Diaminopyrimidine nucleoside triphosphate <=> 2,5-Diamino-6-(5'-triphosphoryl-3',4'-trihydroxy-2'-oxopentyl)-amino-4-oxopyrimidine (R05048, EC 3.5.4.16). Catalysed by GTP cyclohydrolase IA: folE.
4. 2,5-Diamino-6-(5'-triphosphoryl-3',4'-trihydroxy-2'-oxopentyl)-amino-4-oxopyrimidine => 7,8-Dihydroneopterin 3'-triphosphate. 7,8-Dihydroneopterin 3'-triphosphate + H2O <=> 2,5-Diamino-6-(5'-triphosphoryl-3',4'-trihydroxy-2'-oxopentyl)-amino-4-oxopyrimidine (R04639, EC 3.5.4.16). Catalysed by GTP cyclohydrolase IA: folE.
5. 7,8-Dihydroneopterin 3'-triphosphate => Dihydroneopterin phosphate. 7,8-Dihydroneopterin 3'-triphosphate + H2O <=> Dihydroneopterin phosphate + Diphosphate (R04638, EC 3.6.1.67). Catalysed by dihydroneopterin triphosphate diphosphatase: nudB (RHO14_06410).
6. Dihydroneopterin phosphate => 7,8-Dihydroneopterin. Reaction R04621. No gene is listed for this step.
  Alternative to steps 5-6: 7,8-Dihydroneopterin 3'-triphosphate => 7,8-Dihydroneopterin. 7,8-Dihydroneopterin 3'-triphosphate + 3 H2O <=> 7,8-Dihydroneopterin + 3 Orthophosphate (R04620, EC 3.1.3.1). Catalysed by alkaline phosphatase: phoA (RHO14_10700).
7. 7,8-Dihydroneopterin => 6-(Hydroxymethyl)-7,8-dihydropterin. 7,8-Dihydroneopterin <=> Glycolaldehyde + 6-(Hydroxymethyl)-7,8-dihydropterin (R03504, EC 4.1.2.25). Catalysed by 7,8-dihydroneopterin aldolase/epimerase/oxygenase: folB (RHO14_08825).
8. 6-(Hydroxymethyl)-7,8-dihydropterin => 6-Hydroxymethyl-7,8-dihydropterin diphosphate. ATP + 6-(Hydroxymethyl)-7,8-dihydropterin <=> AMP + 6-Hydroxymethyl-7,8-dihydropterin diphosphate (R03503, EC 2.7.6.3). Catalysed by 2-amino-4-hydroxy-6-hydroxymethyldihydropteridine diphosphokinase: folK (RHO14_12220).
9. From the product of step 7: 6-(Hydroxymethyl)-7,8-dihydropterin => Dihydropteroate. 6-(Hydroxymethyl)-7,8-dihydropterin + 4-Aminobenzoate <=> Dihydropteroate + H2O (R03066, EC 2.5.1.15). Catalysed by dihydropteroate synthase: folP (RHO14_11250).
10. From the product of step 8: 6-Hydroxymethyl-7,8-dihydropterin diphosphate => Dihydropteroate. 6-Hydroxymethyl-7,8-dihydropterin diphosphate + 4-Aminobenzoate <=> Diphosphate + Dihydropteroate (R03067, EC 2.5.1.15). Catalysed by dihydropteroate synthase: folP.
11. Dihydropteroate => Dihydrofolate. ATP + Dihydropteroate + L-Glutamate <=> ADP + Orthophosphate + Dihydrofolate (R02237, EC 6.3.2.12, 6.3.2.17). Catalysed by dihydrofolate synthase / folylpolyglutamate synthase: folC (RHO14_02045).
12. Dihydrofolate <=> Tetrahydrofolate. Tetrahydrofolate + NAD+ <=> Dihydrofolate + NADH + H+ (R00936, EC 1.5.1.3). Catalysed by dihydrofolate reductase: folA (RHO14_12750). Alternatively: Tetrahydrofolate + NADP+ <=> Dihydrofolate + NADPH + H+ (R00939, EC 1.5.1.3). Catalysed by dihydrofolate reductase: folA.

[Reaction sequence 4]
1. L-Glutamyl-tRNA(Glu) => (S)-4-Amino-5-oxopentanoate. Reaction R04109 (hemA), as in step 2 of reaction sequence 1.
2. (S)-4-Amino-5-oxopentanoate => 5-Aminolevulinate. Reaction R02272 (hemL), as in step 3 of reaction sequence 1.
3. 5-Aminolevulinate => Porphobilinogen. Reaction R00036 (hemB), as in step 4 of reaction sequence 1.
4. Porphobilinogen => Hydroxymethylbilane. Reaction R00084 (hemC), as in step 5 of reaction sequence 1.
5. Hydroxymethylbilane => Uroporphyrinogen III. Reaction R03165 (RHO14_09420), as in step 6 of reaction sequence 1.
6. Uroporphyrinogen III => Precorrin 2. 2 S-Adenosyl-L-methionine + Uroporphyrinogen III <=> 2 S-Adenosyl-L-homocysteine + Precorrin 2 (R03194, EC 2.1.1.107). Catalysed by uroporphyrin-III C-methyltransferase / precorrin-2 dehydrogenase / sirohydrochlorin ferrochelatase: cysG (RHO14_00930); uroporphyrin-III C-methyltransferase: RHO14_09425.
7. Precorrin 2 => Sirohydrochlorin. Precorrin 2 + NAD+ <=> Sirohydrochlorin + NADH + H+ (R03947, EC 1.3.1.76). Catalysed by uroporphyrin-III C-methyltransferase / precorrin-2 dehydrogenase / sirohydrochlorin ferrochelatase: cysG.
8. Sirohydrochlorin => Siroheme. Siroheme + 2 H+ <=> Fe2+ + Sirohydrochlorin (R02864, EC 4.99.1.4). Catalysed by uroporphyrin-III C-methyltransferase / precorrin-2 dehydrogenase / sirohydrochlorin ferrochelatase: cysG.

[Reaction sequence 5]
1. UMP <=> UDP. ATP + UMP <=> ADP + UDP (R00158, EC 2.7.4.22). Catalysed by uridylate kinase: pyrH (RHO14_00370).
2. UDP <=> UTP. ATP + UDP <=> ADP + UTP (R00156, EC 2.7.4.6). Catalysed by nucleoside-diphosphate kinase: ndk (RHO14_03025).
3. UTP => CTP. ATP + UTP + Ammonia <=> ADP + Orthophosphate + CTP (R00571, EC 6.3.4.2). Catalysed by CTP synthase: pyrG (RHO14_09835). Alternatively: ATP + UTP + L-Glutamine + H2O <=> ADP + Orthophosphate + CTP + L-Glutamate (R00573, EC 6.3.4.2). Catalysed by CTP synthase: pyrG.
4. CTP <=> CDP. ATP + CDP <=> ADP + CTP (R00570, EC 2.7.4.6). Catalysed by nucleoside-diphosphate kinase: ndk.

[Reaction sequence 6]
1. Pantothenate => D-4'-Phosphopantothenate. ATP + Pantothenate <=> ADP + D-4'-Phosphopantothenate (R03018, EC 2.7.1.33). Catalysed by type I pantothenate kinase: coaA (RHO14_04030).
2. D-4'-Phosphopantothenate => (R)-4'-Phosphopantothenoyl-L-cysteine. CTP + D-4'-Phosphopantothenate + L-Cysteine <=> CMP + Diphosphate + (R)-4'-Phosphopantothenoyl-L-cysteine (R04231, EC 6.3.2.5). Catalysed by phosphopantothenoylcysteine decarboxylase / phosphopantothenate---cysteine ligase: coaBC (RHO14_00160).
3. (R)-4'-Phosphopantothenoyl-L-cysteine => Pantetheine 4'-phosphate. (R)-4'-Phosphopantothenoyl-L-cysteine <=> Pantetheine 4'-phosphate + CO2 (R03269, EC 4.1.1.36). Catalysed by phosphopantothenoylcysteine decarboxylase / phosphopantothenate---cysteine ligase: coaBC.
4. Pantetheine 4'-phosphate => Dephospho-CoA. ATP + Pantetheine 4'-phosphate <=> Diphosphate + Dephospho-CoA (R03035, EC 2.7.7.3). Catalysed by pantetheine-phosphate adenylyltransferase: coaD (RHO14_12770).
5. Dephospho-CoA => CoA. ATP + Dephospho-CoA <=> ADP + CoA (R00130, EC 2.7.1.24). Catalysed by dephospho-CoA kinase: coaE (RHO14_02985).

[Reaction sequence 7]
1. GTP => (8S)-3',8-Cyclo-7,8-dihydroguanosine 5'-triphosphate. GTP + S-Adenosyl-L-methionine + Reduced acceptor <=> (8S)-3',8-Cyclo-7,8-dihydroguanosine 5'-triphosphate + 5'-Deoxyadenosine + L-Methionine + Acceptor (R09394, EC 4.1.99.22). Catalysed by GTP 3',8-cyclase: moaA (RHO14_12230).
2. (8S)-3',8-Cyclo-7,8-dihydroguanosine 5'-triphosphate => Precursor Z. (8S)-3',8-Cyclo-7,8-dihydroguanosine 5'-triphosphate + H2O <=> Precursor Z + Diphosphate (R11372, EC 4.6.1.17). Catalysed by cyclic pyranopterin monophosphate synthase: moaC (RHO14_10830).
3. Precursor Z => Molybdopterin. Precursor Z + 2 Thiocarboxy-[sulfur-carrier protein] <=> Molybdopterin + 2 Sulfur-carrier protein (R09395, EC 2.8.1.12). Catalysed by molybdopterin synthase catalytic subunit: moaE (RHO14_10820).
4. Molybdopterin => Adenylated molybdopterin. ATP + Molybdopterin <=> Diphosphate + Adenylated molybdopterin (R09726, EC 2.7.7.75). Catalysed by molybdopterin adenylyltransferase: mog (RHO14_03090).
5. Adenylated molybdopterin => Molybdoenzyme molybdenum cofactor. Adenylated molybdopterin + Molybdate <=> Molybdoenzyme molybdenum cofactor + AMP + H2O (R09735, EC 2.10.1.1). Catalysed by molybdopterin molybdotransferase: moeA (RHO14_08790).

[Reaction sequence 8]
1. IMP => N6-(1,2-Dicarboxyethyl)-AMP. GTP + IMP + L-Aspartate <=> GDP + Orthophosphate + N6-(1,2-Dicarboxyethyl)-AMP (R01135, EC 6.3.4.4). Catalysed by adenylosuccinate synthase: RHO14_11190.
2. N6-(1,2-Dicarboxyethyl)-AMP => AMP. N6-(1,2-Dicarboxyethyl)-AMP <=> Fumarate + AMP (R01083, EC 4.3.2.2). Catalysed by adenylosuccinate lyase: purB (RHO14_09410).
3. AMP => ADP. ATP + AMP <=> 2 ADP (R00127, EC 2.7.4.3). Catalysed by adenylate kinase: adk (RHO14_00810).
4. ADP => ATP. ATP + NDP <=> ADP + Nucleoside triphosphate (R00331, EC 2.7.4.6). Catalysed by nucleoside-diphosphate kinase: ndk.

[Reaction sequence 9]
1. Tetrahydrofolate => 5,10-Methylenetetrahydrofolate. 5,10-Methylenetetrahydrofolate + Glycine + H2O <=> Tetrahydrofolate + L-Serine (R00945, EC 2.1.2.1). Catalysed by glycine hydroxymethyltransferase: glyA (RHO14_10295).
2. 5,10-Methylenetetrahydrofolate <=> 5,10-Methenyltetrahydrofolate. 5,10-Methylenetetrahydrofolate + NADP+ <=> 5,10-Methenyltetrahydrofolate + NADPH (R01220, EC 1.5.1.5). Catalysed by methylenetetrahydrofolate dehydrogenase (NADP+) / methenyltetrahydrofolate cyclohydrolase: folD (RHO14_05580).
3. 5,10-Methenyltetrahydrofolate <=> 10-Formyltetrahydrofolate. 5,10-Methenyltetrahydrofolate + H2O <=> 10-Formyltetrahydrofolate + H+ (R01655, EC 3.5.4.9). Catalysed by methylenetetrahydrofolate dehydrogenase (NADP+) / methenyltetrahydrofolate cyclohydrolase: folD.
4. 10-Formyltetrahydrofolate => Tetrahydrofolate. Tetrahydrofolate + Formate + ATP <=> ADP + Orthophosphate + 10-Formyltetrahydrofolate (R00943, EC 6.3.4.3). Catalysed by formate--tetrahydrofolate ligase: RHO14_00990.

[Reaction sequence 10]
1. Octanoyl-[acp] => [Lipoyl-carrier protein E2]-N6-octanoyl-L-lysine. Octanoyl-[acp] + Lipoyl-carrier protein E2 <=> [Lipoyl-carrier protein E2]-N6-octanoyl-L-lysine + Acyl-carrier protein (R12427, EC 2.3.1.181). Catalysed by lipoyl(octanoyl) transferase: lipB (RHO14_09665).
2. [Lipoyl-carrier protein E2]-N6-octanoyl-L-lysine => Enzyme N6-(dihydrolipoyl)lysine. [Lipoyl-carrier protein E2]-N6-octanoyl-L-lysine + [Fe-S] cluster scaffold protein carrying a [4Fe-4S]2+ cluster + 2 S-Adenosyl-L-methionine + 2 Reduced [2Fe-2S] ferredoxin + 8 H+ <=> Enzyme N6-(dihydrolipoyl)lysine + [Fe-S] cluster scaffold protein + 2 Hydrogen sulfide + 4 Fe2+ + 2 L-Methionine + 2 5'-Deoxyadenosine + 2 Oxidized [2Fe-2S] ferredoxin (R12423, EC 2.8.1.8). Catalysed by lipoyl synthase: lipA (RHO14_09670).
3. From the substrate of step 1: Octanoyl-[acp] => [Glycine cleavage system H]-N6-octanoyl-L-lysine. Octanoyl-[acp] + Glycine cleavage system H <=> [Glycine cleavage system H]-N6-octanoyl-L-lysine + Acyl-carrier protein (R12428, EC 2.3.1.181). Catalysed by lipoyl(octanoyl) transferase: lipB.
4. [Glycine cleavage system H]-N6-octanoyl-L-lysine => Dihydrolipoylprotein. [Glycine cleavage system H]-N6-octanoyl-L-lysine + [Fe-S] cluster scaffold protein carrying a [4Fe-4S]2+ cluster + 2 S-Adenosyl-L-methionine + 2 Reduced [2Fe-2S] ferredoxin + 8 H+ <=> Dihydrolipoylprotein + [Fe-S] cluster scaffold protein + 2 Hydrogen sulfide + 4 Fe2+ + 2 L-Methionine + 2 5'-Deoxyadenosine + 2 Oxidized [2Fe-2S] ferredoxin (R12424, EC 2.8.1.8). Catalysed by lipoyl synthase: lipA.

[Reaction sequence 11]
1. L-Glutamate => gamma-L-Glutamyl-L-cysteine. ATP + L-Glutamate + L-Cysteine <=> ADP + Orthophosphate + gamma-L-Glutamyl-L-cysteine (R00894, EC 6.3.2.2). Catalysed by glutamate---cysteine ligase: gshA (RHO14_05795).
2. gamma-L-Glutamyl-L-cysteine => Glutathione. ATP + gamma-L-Glutamyl-L-cysteine + Glycine <=> ADP + Orthophosphate + Glutathione (R00497, EC 6.3.2.3). Catalysed by glutathione synthase: gshB (RHO14_08835).

[Reaction sequence 12 (genes listed for only part of it)]
1. Chorismate <=> 4-Hydroxybenzoate. Reaction R01302. No gene is listed for this step.
2. 4-Hydroxybenzoate + all-trans-Polyprenyl diphosphate => 4-Hydroxy-3-polyprenylbenzoate. all-trans-Polyprenyl diphosphate + 4-Hydroxybenzoate <=> 4-Hydroxy-3-polyprenylbenzoate + Diphosphate (R05000, EC 2.5.1.39). Catalysed by 4-hydroxybenzoate polyprenyltransferase: ubiA (RHO14_12535).
3. 4-Hydroxy-3-polyprenylbenzoate => 2-Polyprenylphenol. 2-Polyprenylphenol + CO2 <=> 4-Hydroxy-3-polyprenylbenzoate (R04985, EC 4.1.1.98). Catalysed by 4-hydroxy-3-polyprenylbenzoate decarboxylase: ubiD (RHO14_01905); flavin prenyltransferase: RHO14_02065.
4. 2-Polyprenylphenol => 2-Polyprenyl-6-hydroxyphenol. 2-Polyprenylphenol + Prephenate + Acceptor <=> 2-Polyprenyl-6-hydroxyphenol + Phenylpyruvate + CO2 + Reduced acceptor (R13439, EC 1.97.1.15). Catalysed by 2-(all-trans-polyprenyl)phenol 6-hydroxylase (prephenate) UbiU: RHO14_11460; 2-(all-trans-polyprenyl)phenol 6-hydroxylase (prephenate) UbiV: RHO14_11465.
5. 2-Polyprenyl-6-hydroxyphenol => 2-Polyprenyl-6-methoxyphenol. 2-Polyprenyl-6-hydroxyphenol + S-Adenosyl-L-methionine <=> 2-Polyprenyl-6-methoxyphenol + S-Adenosyl-L-homocysteine (R08769, EC 2.1.1.222). Catalysed by 2-polyprenyl-6-hydroxyphenyl methylase / 3-demethylubiquinone-9 3-methyltransferase: ubiG (RHO14_05065).
6. 2-Polyprenyl-6-methoxyphenol => 2-Methoxy-6-all-trans-polyprenyl-1,4-benzoquinol. 2-Polyprenyl-6-methoxyphenol + Prephenate + Acceptor <=> 2-Methoxy-6-all-trans-polyprenyl-1,4-benzoquinol + Phenylpyruvate + CO2 + Reduced acceptor (R13440, EC 1.97.1.15). Catalysed by 2-(all-trans-polyprenyl)phenol 6-hydroxylase (prephenate) UbiU: RHO14_11460; 2-(all-trans-polyprenyl)phenol 6-hydroxylase (prephenate) UbiV: RHO14_11465.
7. 2-Methoxy-6-all-trans-polyprenyl-1,4-benzoquinol => 5-Methoxy-2-methyl-3-(all-trans-polyprenyl)benzene-1,4-diol. S-Adenosyl-L-methionine + 2-Methoxy-6-all-trans-polyprenyl-1,4-benzoquinol <=> S-Adenosyl-L-homocysteine + 5-Methoxy-2-methyl-3-(all-trans-polyprenyl)benzene-1,4-diol (R09737, EC 2.1.1.201). Catalysed by demethylmenaquinone methyltransferase / 2-methoxy-6-polyprenyl-1,4-benzoquinol methylase: ubiE (RHO14_10535).
8. 5-Methoxy-2-methyl-3-(all-trans-polyprenyl)benzene-1,4-diol => 3-Demethylubiquinol. 5-Methoxy-2-methyl-3-(all-trans-polyprenyl)benzene-1,4-diol + Prephenate + Acceptor <=> 3-Demethylubiquinol + Phenylpyruvate + CO2 + Reduced acceptor (R13441, EC 1.97.1.15). Catalysed by 2-(all-trans-polyprenyl)phenol 6-hydroxylase (prephenate) UbiU: RHO14_11460; 2-(all-trans-polyprenyl)phenol 6-hydroxylase (prephenate) UbiV: RHO14_11465.
9. 3-Demethylubiquinol => Ubiquinol. S-Adenosyl-L-methionine + 3-Demethylubiquinol <=> S-Adenosyl-L-homocysteine + Ubiquinol (R12657, EC 2.1.1.64). Catalysed by 2-polyprenyl-6-hydroxyphenyl methylase / 3-demethylubiquinone-9 3-methyltransferase: ubiG.

[Reaction sequence 13 (genes listed for only part of it)]
1. Malonyl-[acyl-carrier protein] => Malonyl-[acp] methyl ester. Reaction R09543. No gene is listed for this step.
2. Malonyl-[acp] methyl ester => 3-Ketoglutaryl-[acp] methyl ester. Malonyl-[acp] methyl ester + Malonyl-[acyl-carrier protein] <=> 3-Ketoglutaryl-[acp] methyl ester + CO2 + Acyl-carrier protein (R10115, EC 2.3.1.179, 2.3.1.41). Catalysed by 3-oxoacyl-[acyl-carrier-protein] synthase I: fabB (RHO14_04795); 3-oxoacyl-[acyl-carrier-protein] synthase II: fabF (RHO14_11750).
3. 3-Ketoglutaryl-[acp] methyl ester => 3-Hydroxyglutaryl-[acp] methyl ester. 3-Ketoglutaryl-[acp] methyl ester + NADPH + H+ <=> 3-Hydroxyglutaryl-[acp] methyl ester + NADP+ (R10116, EC 1.1.1.100). Catalysed by 3-oxoacyl-[acyl-carrier protein] reductase: fabG (RHO14_11760).
4. 3-Hydroxyglutaryl-[acp] methyl ester => Enoylglutaryl-[acp] methyl ester. 3-Hydroxyglutaryl-[acp] methyl ester <=> Enoylglutaryl-[acp] methyl ester + H2O (R10117, EC 4.2.1.59). Catalysed by 3-hydroxyacyl-[acyl-carrier-protein] dehydratase: fabZ (RHO14_01080).
5. Enoylglutaryl-[acp] methyl ester => Glutaryl-[acp] methyl ester. Reaction R10118. No gene is listed for this step.
6. Glutaryl-[acp] methyl ester => 3-Ketopimeloyl-[acp] methyl ester. Glutaryl-[acp] methyl ester + Malonyl-[acyl-carrier protein] <=> 3-Ketopimeloyl-[acp] methyl ester + CO2 + Acyl-carrier protein (R10119, EC 2.3.1.179, 2.3.1.41). Catalysed by 3-oxoacyl-[acyl-carrier-protein] synthase I: fabB; 3-oxoacyl-[acyl-carrier-protein] synthase II: fabF.
7. 3-Ketopimeloyl-[acp] methyl ester => 3-Hydroxypimeloyl-[acp] methyl ester. 3-Ketopimeloyl-[acp] methyl ester + NADPH + H+ <=> 3-Hydroxypimeloyl-[acp] methyl ester + NADP+ (R10120, EC 1.1.1.100). Catalysed by 3-oxoacyl-[acyl-carrier protein] reductase: fabG.
8. 3-Hydroxypimeloyl-[acp] methyl ester => Enoylpimeloyl-[acp] methyl ester. 3-Hydroxypimeloyl-[acp] methyl ester <=> Enoylpimeloyl-[acp] methyl ester + H2O (R10121, EC 4.2.1.59). Catalysed by 3-hydroxyacyl-[acyl-carrier-protein] dehydratase: fabZ.
9. Enoylpimeloyl-[acp] methyl ester => Pimeloyl-[acyl-carrier protein] methyl ester. Reaction R10122. No gene is listed for this step.
10. Pimeloyl-[acyl-carrier protein] methyl ester => Pimeloyl-[acyl-carrier protein]. Reaction R09725. No gene is listed for this step.

[Reaction sequence 14 (genes listed for only part of it)]
1. L-Glutamine => Carbamoyl phosphate. 2 ATP + L-Glutamine + HCO3- + H2O <=> 2 ADP + Orthophosphate + L-Glutamate + Carbamoyl phosphate (R00575, EC 6.3.5.5). Catalysed by carbamoyl-phosphate synthase large subunit: carB (RHO14_11335); carbamoyl-phosphate synthase small subunit: carA (RHO14_11330).
2. Carbamoyl phosphate => N-Carbamoyl-L-aspartate. Reaction R01397. No gene is listed for this step.
3. N-Carbamoyl-L-aspartate => (S)-Dihydroorotate. (S)-Dihydroorotate + H2O <=> N-Carbamoyl-L-aspartate (R01993, EC 3.5.2.3). Catalysed by dihydroorotase: pyrC (RHO14_10320).
4. (S)-Dihydroorotate => Orotate. (S)-Dihydroorotate + NAD+ <=> Orotate + H+ + NADH (R01869, EC 1.3.1.14). Catalysed by dihydroorotate dehydrogenase electron transfer subunit: RHO14_05540; dihydroorotate dehydrogenase (NAD+) catalytic subunit: RHO14_05535.
5. Orotate + 5-Phospho-alpha-D-ribose 1-diphosphate => Orotidine 5'-phosphate. Orotidine 5'-phosphate + Diphosphate <=> Orotate + 5-Phospho-alpha-D-ribose 1-diphosphate (R01870, EC 2.4.2.10). Catalysed by orotate phosphoribosyltransferase: pyrE (RHO14_08445).
6. Orotidine 5'-phosphate => UMP. Orotidine 5'-phosphate <=> UMP + CO2 (R00965, EC 4.1.1.23). Catalysed by orotidine-5'-phosphate decarboxylase: pyrF (RHO14_04485).

[Further reactions]
  Adenylyl-[sulfur-carrier protein] => Thiocarboxy-[sulfur-carrier protein]. [Enzyme]-S-sulfanylcysteine + Adenylyl-[sulfur-carrier protein] + Reduced acceptor <=> AMP + Thiocarboxy-[sulfur-carrier protein] + [Enzyme]-cysteine + Acceptor (R07461, EC 2.8.1.4). Catalysed by tRNA uracil 4-sulfurtransferase: thiI (RHO14_02280).
  1,4-Dihydroxy-2-naphthoate + all-trans-Polyprenyl diphosphate => Demethylmenaquinol. all-trans-Polyprenyl diphosphate + 1,4-Dihydroxy-2-naphthoate <=> Demethylmenaquinol + Diphosphate + CO2 (R10757, EC 2.5.1.74). Catalysed by 1,4-dihydroxy-2-naphthoate polyprenyltransferase: RHO14_07980.
  Demethylmenaquinol => Menaquinol. Demethylmenaquinol + S-Adenosyl-L-methionine <=> Menaquinol + S-Adenosyl-L-homocysteine (R09736, EC 2.1.1.163). Catalysed by demethylmenaquinone methyltransferase / 2-methoxy-6-polyprenyl-1,4-benzoquinol methylase: ubiE.
  2-Polyprenylphenol => 2-Polyprenyl-6-hydroxyphenol. 2-Polyprenylphenol + NADPH + H+ + Oxygen <=> 2-Polyprenyl-6-hydroxyphenol + NADP+ + H2O (R08768, EC 1.14.13.240). Catalysed by 2-polyprenylphenol 6-hydroxylase: RHO14_12425.
  Coproporphyrin III => Fe-coproporphyrin III. Fe-coproporphyrin III + 2 H+ <=> Coproporphyrin III + Fe2+ (R11329, EC 4.99.1.9). Catalysed by protoporphyrin/coproporphyrin ferrochelatase: hemH.
  Nicotinate D-ribonucleotide => Deamino-NAD+. ATP + Nicotinate D-ribonucleotide <=> Diphosphate + Deamino-NAD+ (R03005, EC 2.7.7.18). Catalysed by nicotinate-nucleotide adenylyltransferase: nadD (RHO14_03960).
  Deamino-NAD+ => NAD+. ATP + Deamino-NAD+ + L-Glutamine + H2O <=> AMP + Diphosphate + NAD+ + L-Glutamate (R00257, EC 6.3.5.1). Catalysed by NAD+ synthase (glutamine-hydrolysing): RHO14_11095.
  D-Fructose 6-phosphate => D-Mannose 6-phosphate. D-Mannose 6-phosphate <=> D-Fructose 6-phosphate (R00772, EC 5.3.1.8). Catalysed by mannose-6-phosphate isomerase: manA (RHO14_09875).
  D-Glucose 1-phosphate => UDP-glucose. UTP + D-Glucose 1-phosphate <=> Diphosphate + UDP-glucose (R00289, EC 2.7.7.9). Catalysed by UTP--glucose-1-phosphate uridylyltransferase: galU (RHO14_10575).
  2-Oxo-3-hydroxy-4-phosphobutanoate <=> O-Phospho-4-hydroxy-L-threonine. O-Phospho-4-hydroxy-L-threonine + 2-Oxoglutarate <=> 2-Oxo-3-hydroxy-4-phosphobutanoate + L-Glutamate (R05085, EC 2.6.1.52). Catalysed by phosphoserine aminotransferase: serC (RHO14_04850).
  Thiamin monophosphate => Thiamine. Thiamin monophosphate + H2O <=> Thiamine + Orthophosphate (R02135, EC 3.1.3.1). Catalysed by alkaline phosphatase: phoA.
  Thiamine => Thiamin diphosphate. ATP + Thiamine <=> AMP + Thiamin diphosphate (R00619, EC 2.7.6.2). Catalysed by thiamine pyrophosphokinase: RHO14_05725.
  L-Valine <=> 3-Methyl-2-oxobutanoic acid. L-Valine + 2-Oxoglutarate <=> 3-Methyl-2-oxobutanoic acid + L-Glutamate (R01214, EC 2.6.1.42). Catalysed by branched-chain amino acid aminotransferase: RHO14_03990.
  (R)-Pantoate + beta-Alanine => Pantothenate. ATP + (R)-Pantoate + beta-Alanine <=> AMP + Diphosphate + Pantothenate (R02473, EC 6.3.2.1). Catalysed by pantoate--beta-alanine ligase: RHO14_10580.
  GTP => 7,8-Dihydroneopterin 3'-triphosphate. GTP + H2O <=> 7,8-Dihydroneopterin 3'-triphosphate + Formate (R00424, EC 3.5.4.16). Catalysed by GTP cyclohydrolase IA: folE.
  NAD+ => NADP+. ATP + NAD+ <=> ADP + NADP+ (R00104, EC 2.7.1.23). Catalysed by NAD+ kinase: nadK (RHO14_00780).
  6-Hydroxymethyl-7,8-dihydropterin diphosphate => N-[(7,8-Dihydropterin-6-yl)methyl]-4-(beta-D-ribofuranosyl)aniline 5'-phosphate. 6-Hydroxymethyl-7,8-dihydropterin diphosphate + 4-(beta-D-Ribofuranosyl)aniline 5'-phosphate <=> N-[(7,8-Dihydropterin-6-yl)methyl]-4-(beta-D-ribofuranosyl)aniline 5'-phosphate + Diphosphate (R10339, EC 2.5.1.105). Catalysed by 7,8-dihydropterin-6-yl-methyl-4-(beta-D-ribofuranosyl)aminobenzene 5'-phosphate synthase: RHO14_10645.
  Dihydrofolate <=> Folate. Dihydrofolate + NAD+ <=> Folate + NADH + H+ (R02235, EC 1.5.1.3). Catalysed by dihydrofolate reductase: folA.
  Folate => Tetrahydrofolate. Tetrahydrofolate + 2 NAD+ <=> Folate + 2 NADH + 2 H+ (R00937, EC 1.5.1.3). Catalysed by dihydrofolate reductase: folA.
  Tetrahydrofolate <=> THF-L-glutamate. ATP + Tetrahydrofolate + L-Glutamate <=> ADP + Orthophosphate + THF-L-glutamate (R00942, EC 6.3.2.17). Catalysed by dihydrofolate synthase / folylpolyglutamate synthase: folC.
  Folate => Tetrahydrofolate. Tetrahydrofolate + 2 NADP+ <=> Folate + 2 NADPH + 2 H+ (R00940, EC 1.5.1.3). Catalysed by dihydrofolate reductase: folA.
  Dihydrofolate <=> Folate. Dihydrofolate + NADP+ <=> Folate + NADPH + H+ (R02236, EC 1.5.1.3). Catalysed by dihydrofolate reductase: folA.
  Enzyme N6-(dihydrolipoyl)lysine <=> Enzyme N6-(lipoyl)lysine. Enzyme N6-(dihydrolipoyl)lysine + NAD+ <=> Enzyme N6-(lipoyl)lysine + NADH + H+ (R07618, EC 1.8.1.4). Catalysed by dihydrolipoyl dehydrogenase: lpdA (RHO14_09650).
  Pyridoxal <=> Pyridoxal phosphate. ATP + Pyridoxal <=> ADP + Pyridoxal phosphate (R00174, EC 2.7.1.35). Catalysed by pyridoxine kinase: pdxY (RHO14_00860), RHO14_09070.
  L-Methionine => S-Adenosyl-L-methionine. Orthophosphate + Diphosphate + S-Adenosyl-L-methionine <=> ATP + L-Methionine + H2O (R00177, EC 2.5.1.6). Catalysed by S-adenosylmethionine synthetase: metK (RHO14_11555).
  Nicotinate => Nicotinate D-ribonucleotide. Nicotinate D-ribonucleotide + Diphosphate + ADP + Orthophosphate <=> Nicotinate + 5-Phospho-alpha-D-ribose 1-diphosphate + ATP + H2O + H+ (R01724, EC 6.3.4.21). Catalysed by nicotinate phosphoribosyltransferase: pncB (RHO14_02210).
  Pyridoxine <=> Pyridoxine phosphate. ATP + Pyridoxine <=> ADP + Pyridoxine phosphate (R01909, EC 2.7.1.35). Catalysed by pyridoxine kinase: pdxY, RHO14_09070.
  L-Cysteine => [Enzyme]-S-sulfanylcysteine. [Enzyme]-cysteine + L-Cysteine <=> [Enzyme]-S-sulfanylcysteine + L-Alanine (R07460, EC 2.8.1.7). Catalysed by cysteine desulfurase: RHO14_11370.
  Octanoic acid => [Lipoyl-carrier protein E2]-N6-octanoyl-L-lysine. ATP + Octanoic acid + Lipoyl-carrier protein E2 <=> [Lipoyl-carrier protein E2]-N6-octanoyl-L-lysine + AMP + Diphosphate (R12429, EC 6.3.1.20). Catalysed by lipoate---protein ligase: RHO14_08080.
  7,8-Dihydrobiopterin => Tetrahydrobiopterin. Tetrahydrobiopterin + NADP+ <=> 7,8-Dihydrobiopterin + NADPH + H+ (R11765, EC 1.5.1.3). Catalysed by dihydrofolate reductase: folA.
  THF-polyglutamate <=> THF-polyglutamate. ATP + THF-polyglutamate(n) + L-Glutamate <=> ADP + Orthophosphate + THF-polyglutamate(n+1) (R04241, EC 6.3.2.17). Catalysed by dihydrofolate synthase / folylpolyglutamate synthase: folC.

[Other genes on the map]
  RHO14_08980: SCP2 domain-containing protein [K24843]

This pathway is Biosynthesis of cofactors - Orbus wheelerorum.
KEGG pathway owh01240
Class: Pathway map

[Modules complete in this genome]
  Riboflavin biosynthesis, plants and bacteria, GTP => riboflavin/FMN/FAD (M00125)
  Tetrahydrofolate biosynthesis, GTP => THF (M00126)
  Adenine ribonucleotide biosynthesis, IMP => ADP,ATP (M00049)
  Pyrimidine ribonucleotide biosynthesis, UMP => UDP/UTP,CDP/CTP (M00052)
  C1-unit interconversion, prokaryotes (M00140)
  Glutathione biosynthesis, glutamate => glutathione (M00118)
  Coenzyme A biosynthesis, pantothenate => CoA (M00120)
  Heme biosynthesis, plants and bacteria, glutamate => heme (M00121)
  Siroheme biosynthesis, glutamyl-tRNA => siroheme (M00846)
  Lipoic acid biosynthesis, plants and bacteria, octanoyl-ACP => dihydrolipoyl-E2/H (M00881)
  Molybdenum cofactor biosynthesis, GTP => molybdenum cofactor (M00880)
